A KEGG organism pathway
Organism: Staphylococcus aureus subsp. aureus USA300_TCH1516 (CA-MRSA) (Prokaryotes > Bacteria > Bacilli > Staphylococcus)
Projected from a reference pathway through KEGG orthologs, so not all of it need apply to this organism.

## Genes
USA300HOU_t0024: tRNA-Met [K14230]
USA300HOU_t0036: tRNA-Met [K14230]
USA300HOU_t0040: tRNA-Met [K14230]
USA300HOU_t0041: tRNA-Met [K14230]
dnaK (USA300HOU_1581): chaperone DnaK [K04043]
groEL (USA300HOU_2024): chaperone GroEL [K04077; EC 5.6.1.7]

This pathway is Integrated stress response (ISR) signaling pathway - Staphylococcus aureus subsp. aureus USA300_TCH1516 (CA-MRSA).
KEGG pathway sax04156
Class: Cellular Processes > Cell growth and death
